Sulfur cycle - Macaca nemestrina (pig-tailed macaque)
KEGG pathway mni01320
Organism: Macaca nemestrina (pig-tailed macaque) (Eukaryotes > Animals > Mammals > Primates)
Projected from a reference pathway through KEGG orthologs, so not all of it need apply to this organism.
Class: Pathway map

[Reactions]
* Sulfate => Adenylyl sulfate. ATP + Sulfate <=> Diphosphate + Adenylyl sulfate (R00529, EC 2.7.7.4). Catalysed by 3'-phosphoadenosine 5'-phosphosulfate synthase: PAPSS2 (105480926), PAPSS1 (105486294).
* Adenylyl sulfate => 3'-Phosphoadenylyl sulfate. ATP + Adenylyl sulfate <=> ADP + 3'-Phosphoadenylyl sulfate (R00509, EC 2.7.1.25). Catalysed by 3'-phosphoadenosine 5'-phosphosulfate synthase: PAPSS2, PAPSS1.
